iMF721_SMBL3FBC2 (mdziurzynski/tac125-metabolic-model): Reactions with no subsystem (part 2 of 2)
Organism: an organism or community that the file does not name
340 reactions and 165 genes.

reaction | equation | compartment | EC | gene rule | PMID
rxn05256: APSPTi | APS + trdrd => AMP + Sulfite + trdox | cytosol | 1.8.4.10 | PSHA_RS00795 | -
rxn09296: hydrogen peroxide reductase (thioredoxin) | H2O2 + trdrd => 2 H2O + trdox | cytosol | 1.11.1.- | PSHA_RS00575 and PSHA_RS17330 | -
rxn08528: fumarate reductase | Fumarate + 2-Demethylmenaquinol 8 <=> Succinate + 2-Demethylmenaquinone 8 | cytosol | 1.3.99.1 | PSHA_RS08095 and PSHA_RS08090 and PSHA_RS08085 and PSHA_RS08080 | -
rxn08976: NADH dehydrogenase (demethylmenaquinone-8 & 0 protons) | NADH + H+ + 2-Demethylmenaquinone 8 => NAD + 2-Demethylmenaquinol 8 | cytosol | 1.6.5.2, 1.6.5.3 | PSHA_RS15440 | -
rxn10094: S-adenosylmethione:2-demethylmenaquinone methyltransferase | S-Adenosyl-L-methionine + 2-Demethylmenaquinone 8 => S-Adenosyl-homocysteine + H+ + Menaquinone 8 | cytosol | - | PSHA_RS14375 | -
rxn11944: Methyltransferase | S-Adenosyl-homocysteine + H+ + 5-Methyltetrahydropteroyltri-L-glutamate <=> S-Adenosyl-L-methionine + Tetrahydropteroyltri-L-glutamate | cytosol | 2.1.1.- | PSHA_RS07240 | -
rxn08180: Biotin synthase | S-Adenosyl-L-methionine + S + Dethiobiotin => L-Methionine + H+ + BIOT + 5'-Deoxyadenosine | cytosol | 2.8.1.6 | PSHA_RS07890 | -
rxn08971: NADH dehydrogenase (menaquinone-8 & 0 protons) | NADH + H+ + Menaquinone 8 => NAD + Menaquinol 8 | cytosol | 1.6.5.3 | PSHA_RS15440 | -
rxn08336: dihydroorotic acid (menaquinone-8) | S-Dihydroorotate + Menaquinone 8 => Orotate + Menaquinol 8 | cytosol | 1.3.3.1 | PSHA_RS08180 | -
rxn08802: Lysophospholipase L1 (2-acylglycerophosphotidate, n-C18:1) (periplasm) | H2O + 1-octadec-11-enoyl-sn-glycerol 3-phosphate <=> H+ + Glycerol-3-phosphate + octadecenoate | cytosol | 3.1.1.5 | PSHA_RS01850 or PSHA_RS00260 | -
rxn09110: Phosphatidylglycerol synthase (n-C14:1) | Glycerol-3-phosphate + CDP-1,2-ditetradec-7-enoylglycerol <=> CMP + Phosphatidylglycerophosphate ditetradec-7-enoyl | cytosol | 2.7.8.5 | PSHA_RS15945 and PSHA_RS09455 | -
rxn09103: phosphatidylglycerol phosphate phosphatase (n-C14:1) | H2O + Phosphatidylglycerophosphate ditetradec-7-enoyl => Phosphate + H+ + Phosphatidylglycerol ditetradec-7-enoyl | cytosol | 3.1.3.27 | PSHA_RS11665 | -
rxn09139: Phospholipase A1 (phosphatidylglycerol, n-C14:1) (periplasm) | H2O + Phosphatidylglycerol ditetradec-7-enoyl <=> H+ + tetradecenoate + 2-Acyl-sn-glycero-3-phosphoglycerol tetradec-7-enoyl | cytosol | 3.1.1.32 | PSHA_RS00885 | -
rxn09153: Phospholipase A2 (phosphatidylethanolamine, n-C14:1) (periplasm) | H2O + phosphatidylethanolamine ditetradec-7-enoyl <=> H+ + tetradecenoate + 1-Acyl-sn-glycero-3-phosphoethanolamine tetradec-7-enoyl | cytosol | 3.1.1.4 | PSHA_RS00885 | -
rxn09160: Phospholipase A2 (phosphatidylglycerol, n-C14:1) (periplasm) | H2O + Phosphatidylglycerol ditetradec-7-enoyl <=> H+ + tetradecenoate + 1-Acyl-sn-glycero-3-phosphoglycerol tetradec-7-enoyl | cytosol | 3.1.1.4 | PSHA_RS00885 | -
rxn08552: glycerol-3-phosphate acyltransferase (C18:1) | Glycerol-3-phosphate + Octadecenoyl-ACP => ACP + 1-octadec-11-enoyl-sn-glycerol 3-phosphate | cytosol | 2.3.1.15 | (PSHA_RS08875 and PSHA_RS11360) or PSHA_RS00725 | -
rxn08089: 1-octadec-7-enoyl-sn-glycerol 3-phosphate O-acyltransferase (n-C18:1) | Octadecenoyl-ACP + 1-octadec-11-enoyl-sn-glycerol 3-phosphate => ACP + 1,2-dioctadec-11-enoyl-sn-glycerol 3-phosphate | cytosol | 2.3.1.51 | PSHA_RS12720 | -
rxn08312: CDP-diacylglycerol synthetase (n-C18:1) | CTP + 1,2-dioctadec-11-enoyl-sn-glycerol 3-phosphate <=> PPi + CDP-1,2-dioctadec-11-enoylglycerol | cytosol | 2.7.7.41 | PSHA_RS10035 | -
rxn09211: Phosphatidylserine syntase (n-C18:1) | L-Serine + CDP-1,2-dioctadec-11-enoylglycerol => CMP + H+ + phosphatidylserine dioctadec-11-enoyl | cytosol | 2.7.8.8 | PSHA_RS08430 | -
rxn09203: Phosphatidylserine decarboxylase (n-C18:1) | 2 H+ + phosphatidylserine dioctadec-11-enoyl <=> CO2 + phosphatidylethanolamine dioctadec-11-enoyl | cytosol | 4.1.1.65 | PSHA_RS02355 | -
rxn09136: Phospholipase A1 (phosphatidylethanolamine, n-C18:1) (periplasm) | H2O + phosphatidylethanolamine dioctadec-11-enoyl <=> H+ + octadecenoate + 2-Acyl-sn-glycero-3-phosphoethanolamine octadec-11-enoyl | cytosol | 3.1.1.32 | PSHA_RS00885 | -
rxn09448: fatty-acid--CoA ligase (octadecenoate) | ATP + CoA + H+ + octadecenoate => PPi + AMP + Octadecenoyl-CoA | cytosol | 6.2.1.3 | (PSHA_RS06855 and PSHA_RS17250) or (PSHA_RS10520 and PSHA_RS10530) | -
rxn09143: Phospholipase A1 (phosphatidylglycerol, n-C18:1) (periplasm) | H2O + Phosphatidylglycerol dioctadec-11-enoyl <=> H+ + octadecenoate + 2-Acyl-sn-glycero-3-phosphoglycerol octadec-11-enoyl | cytosol | 3.1.1.32 | PSHA_RS00885 | -
rxn09129: Phospholipase A1 (phosphatidate, n-C18:1) (periplasm) | H2O + 1,2-dioctadec-11-enoyl-sn-glycerol 3-phosphate <=> H+ + octadecenoate + 2-octadec-11-enoyl-sn-glycerol 3-phosphate | cytosol | 3.1.1.32 | PSHA_RS00885 | -
rxn08300: diacylglycerol kinase (n-C18:1) | ATP + 1,2-Diacyl-sn-glycerol dioctadec-11-enoyl <=> ADP + 1,2-dioctadec-11-enoyl-sn-glycerol 3-phosphate | cytosol | 2.7.1.107 | PSHA_RS13630 or PSHA_RS13685 | -
rxn09158: Phospholipase A2 (phosphatidylglycerol, n-C12:0) (periplasm) | H2O + Phosphatidylglycerol didodecanoyl <=> H+ + ddca + 1-Acyl-sn-glycero-3-phosphoglycerol dodecanoyl | cytosol | 3.1.1.4 | PSHA_RS00885 | -
rxn08085: 1-tetradec-7-enoyl-sn-glycerol 3-phosphate O-acyltransferase (n-C14:1) | Tetradecenoyl-ACP + 1-tetradec-7-enoyl-sn-glycerol 3-phosphate => ACP + 1,2-ditetradec-7-enoyl-sn-glycerol 3-phosphate | cytosol | 2.3.1.51 | PSHA_RS12720 | -
rxn08308: CDP-diacylglycerol synthetase (n-C14:1) | CTP + 1,2-ditetradec-7-enoyl-sn-glycerol 3-phosphate <=> PPi + CDP-1,2-ditetradec-7-enoylglycerol | cytosol | 2.7.7.41 | PSHA_RS10035 | -
rxn09207: Phosphatidylserine syntase (n-C14:1) | L-Serine + CDP-1,2-ditetradec-7-enoylglycerol => CMP + H+ + phosphatidylserine ditetradec-7-enoyl | cytosol | 2.7.8.8 | PSHA_RS08430 | -
rxn09199: Phosphatidylserine decarboxylase (n-C14:1) | 2 H+ + phosphatidylserine ditetradec-7-enoyl <=> CO2 + phosphatidylethanolamine ditetradec-7-enoyl | cytosol | 4.1.1.65 | PSHA_RS02355 | -
rxn10212: myristoyl-1-acylglycerol-3-phosphate O-acyltransferase | Myristoyl-CoA + 1-tetradecanoyl-sn-glycerol 3-phosphate => CoA + 1,2-ditetradecanoyl-sn-glycerol 3-phosphate | cytosol | 2.3.1.51 | PSHA_RS12720 | -
rxn08307: CDP-diacylglycerol synthetase (n-C14:0) | CTP + 1,2-ditetradecanoyl-sn-glycerol 3-phosphate <=> PPi + CDP-1,2-ditetradecanoylglycerol | cytosol | 2.7.7.41 | PSHA_RS10035 | -
rxn09206: Phosphatidylserine syntase (n-C14:0) | L-Serine + CDP-1,2-ditetradecanoylglycerol => CMP + H+ + phosphatidylserine ditetradecanoyl | cytosol | 2.7.8.8 | PSHA_RS08430 | -
rxn09198: Phosphatidylserine decarboxylase (n-C14:0) | 2 H+ + phosphatidylserine ditetradecanoyl <=> CO2 + phosphatidylethanolamine ditetradecanoyl | cytosol | 4.1.1.65 | PSHA_RS02355 | -
rxn08295: diacylglycerol kinase (n-C14:0) | ATP + 1,2-Diacyl-sn-glycerol ditetradecanoyl <=> ADP + 1,2-ditetradecanoyl-sn-glycerol 3-phosphate | cytosol | 2.7.1.107 | PSHA_RS13630 or PSHA_RS13685 | -
rxn08084: 1-tetradecanoyl-sn-glycerol 3-phosphate O-acyltransferase (n-C14:0) | Myristoyl-ACP + 1-tetradecanoyl-sn-glycerol 3-phosphate => ACP + 1,2-ditetradecanoyl-sn-glycerol 3-phosphate | cytosol | 2.3.1.51 | PSHA_RS12720 | -
rxn05360: 4-methyl-3-oxo-hexanoyl-ACP:NADP+ oxidoreductase | NADPH + H+ + 4-methyl-3-oxo-hexanoyl-ACP <=> NADP + 4-methyl-3-hydroxy-hexanoyl-ACP | cytosol | 1.1.1.0 | (PSHA_RS09285 and PSHA_RS04370 and PSHA_RS10505 and PSHA_RS10615) or PSHA_RS08865 or PSHA_RS04275 or PSHA_RS04355 | -
rxn05361: 4-methyl-3-hydroxy-hexanoyl-ACP hydro-lyase | 4-methyl-3-hydroxy-hexanoyl-ACP <=> H2O + 4-methyl-trans-hex-2-enoyl-ACP | cytosol | 4.2.1.0 | PSHA_RS10005 | -
rxn05433: 4-methyl-trans-hex-2-enoyl-ACP:NAD+ oxidoreductase (A-specific) | NADH + H+ + 4-methyl-trans-hex-2-enoyl-ACP => NAD + 4-methyl-hexanoyl-ACP | cytosol | 1.3.1.0 | PSHA_RS04295 | -
rxn05363: 4-methyl-hexanoyl-ACP:malonyl-[acyl-carrier-protein] C-acyltransferase (decarboxylating) | H+ + Malonyl-acyl-carrierprotein- + 4-methyl-hexanoyl-ACP => CO2 + ACP + 6-methyl-3-oxo-octanoyl-ACP | cytosol | 2.3.1.0 | (PSHA_RS08855 and PSHA_RS16310) or (PSHA_RS16310 and PSHA_RS06795) | -
rxn05364: 6-methyl-3-oxo-octanoyl-ACP:NADP+ oxidoreductase | NADPH + H+ + 6-methyl-3-oxo-octanoyl-ACP <=> NADP + 6-methyl-3-hydroxy-octanoyl-ACP | cytosol | 1.1.1.0 | (PSHA_RS09285 and PSHA_RS04370 and PSHA_RS10505 and PSHA_RS10615) or PSHA_RS08865 or PSHA_RS04275 or PSHA_RS04355 | -
rxn05365: 6-methyl-3-hydroxy-octanoyl-ACP hydro-lyase | 6-methyl-3-hydroxy-octanoyl-ACP <=> H2O + 6-methyl-trans-oct-2-enoyl-ACP | cytosol | 4.2.1.0 | PSHA_RS10005 | -
rxn05434: 6-methyl-trans-oct-2-enoyl-ACP:NAD+ oxidoreductase (A-specific) | NADH + H+ + 6-methyl-trans-oct-2-enoyl-ACP => NAD + 6-methyl-octanoyl-ACP | cytosol | 1.3.1.0 | PSHA_RS04295 | -
rxn05367: 6-methyl-octanoyl-ACP:malonyl-[acyl-carrier-protein] C-acyltransferase (decarboxylating) | H+ + Malonyl-acyl-carrierprotein- + 6-methyl-octanoyl-ACP => CO2 + ACP + 8-methyl-3-oxo-decanoyl-ACP | cytosol | 2.3.1.0 | (PSHA_RS08855 and PSHA_RS16310) or (PSHA_RS16310 and PSHA_RS06795) | -
rxn05368: 8-methyl-3-oxo-decanoyl-ACP:NADP+ oxidoreductase | NADPH + H+ + 8-methyl-3-oxo-decanoyl-ACP <=> NADP + 8-methyl-3-hydroxy-decanoyl-ACP | cytosol | 1.1.1.0 | (PSHA_RS09285 and PSHA_RS04370 and PSHA_RS10505 and PSHA_RS10615) or PSHA_RS08865 or PSHA_RS04275 or PSHA_RS04355 | -
rxn05369: 8-methyl-3-hydroxy-decanoyl-ACP hydro-lyase | 8-methyl-3-hydroxy-decanoyl-ACP <=> H2O + 8-methyl-trans-dec-2-enoyl-ACP | cytosol | 4.2.1.0 | PSHA_RS10005 | -
rxn05435: 8-methyl-trans-dec-2-enoyl-ACP:NAD+ oxidoreductase (A-specific) | NADH + H+ + 8-methyl-trans-dec-2-enoyl-ACP => NAD + 8-methyl-decanoyl-ACP | cytosol | 1.3.1.0 | PSHA_RS04295 | -
rxn05371: 8-methyl-decanoyl-ACP:malonyl-[acyl-carrier-protein] C-acyltransferase (decarboxylating) | H+ + Malonyl-acyl-carrierprotein- + 8-methyl-decanoyl-ACP => CO2 + ACP + 10-methyl-3-oxo-dodecanoyl-ACP | cytosol | 2.3.1.0 | (PSHA_RS08855 and PSHA_RS16310) or (PSHA_RS16310 and PSHA_RS06795) | -
rxn05372: 10-methyl-3-oxo-dodecanoyl-ACP:NADP+ oxidoreductase | NADPH + H+ + 10-methyl-3-oxo-dodecanoyl-ACP <=> NADP + 10-methyl-3-hydroxy-dodecanoyl-ACP | cytosol | 1.1.1.0 | (PSHA_RS09285 and PSHA_RS04370 and PSHA_RS10505 and PSHA_RS10615) or PSHA_RS08865 or PSHA_RS04275 or PSHA_RS04355 | -
rxn05373: 10-methyl-3-hydroxy-dodecanoyl-ACP hydro-lyase | 10-methyl-3-hydroxy-dodecanoyl-ACP <=> H2O + 10-methyl-trans-dodec-2-enoyl-ACP | cytosol | 4.2.1.0 | PSHA_RS10005 | -
rxn05436: 10-methyl-trans-dodec-2-enoyl-ACP:NAD+ oxidoreductase (A-specific) | NADH + H+ + 10-methyl-trans-dodec-2-enoyl-ACP => NAD + 10-methyl-dodecanoyl-ACP | cytosol | 1.3.1.0 | PSHA_RS04295 | -
rxn05375: 10-methyl-dodecanoyl-ACP:malonyl-[acyl-carrier-protein] C-acyltransferase (decarboxylating) | H+ + Malonyl-acyl-carrierprotein- + 10-methyl-dodecanoyl-ACP => CO2 + ACP + 12-methyl-3-oxo-tetra-decanoyl-ACP | cytosol | 2.3.1.0 | (PSHA_RS08855 and PSHA_RS16310) or (PSHA_RS16310 and PSHA_RS06795) | -
rxn05376: 12-methyl-3-oxo-tetra-decanoyl-ACP:NADP+ oxidoreductase | NADPH + H+ + 12-methyl-3-oxo-tetra-decanoyl-ACP <=> NADP + 12-methyl-3-hydroxy-tetra-decanoyl-ACP | cytosol | 1.1.1.0 | (PSHA_RS09285 and PSHA_RS04370 and PSHA_RS10505 and PSHA_RS10615) or PSHA_RS08865 or PSHA_RS04275 or PSHA_RS04355 | -
rxn05377: 12-methyl-3-hydroxy-tetra-decanoyl-ACP hydro-lyase | 12-methyl-3-hydroxy-tetra-decanoyl-ACP <=> H2O + 12-methyl-trans-tetra-dec-2-enoyl-ACP | cytosol | 4.2.1.0 | PSHA_RS10005 | -
rxn05437: 12-methyl-trans-tetra-dec-2-enoyl-ACP:NAD+ oxidoreductase (A-specific) | NADH + H+ + 12-methyl-trans-tetra-dec-2-enoyl-ACP => NAD + 12-methyl-tetra-decanoyl-ACP | cytosol | 1.3.1.0 | PSHA_RS04295 | -
rxn05379: 12-methyl-tetra-decanoyl-ACP:malonyl-[acyl-carrier-protein] C-acyltransferase (decarboxylating) | H+ + Malonyl-acyl-carrierprotein- + 12-methyl-tetra-decanoyl-ACP => CO2 + ACP + 14-methyl-3-oxo-hexa-decanoyl-ACP | cytosol | 2.3.1.0 | (PSHA_RS08855 and PSHA_RS16310) or (PSHA_RS16310 and PSHA_RS06795) | -
rxn05380: 14-methyl-3-oxo-hexa-decanoyl-ACP:NADP+ oxidoreductase | NADPH + H+ + 14-methyl-3-oxo-hexa-decanoyl-ACP <=> NADP + 14-methyl-3-hydroxy-hexa-decanoyl-ACP | cytosol | 1.1.1.0 | (PSHA_RS09285 and PSHA_RS04370 and PSHA_RS10505 and PSHA_RS10615) or PSHA_RS08865 or PSHA_RS04275 or PSHA_RS04355 | -
rxn05381: 14-methyl-3-hydroxy-hexa-decanoyl-ACP hydro-lyase | 14-methyl-3-hydroxy-hexa-decanoyl-ACP <=> H2O + 14-methyl-trans-hexa-dec-2-enoyl-ACP | cytosol | 4.2.1.0 | PSHA_RS10005 | -
rxn05438: 14-methyl-trans-hexa-dec-2-enoyl-ACP:NAD+ oxidoreductase (A-specific) | NADH + H+ + 14-methyl-trans-hexa-dec-2-enoyl-ACP => NAD + 14-methyl-hexa-decanoyl-ACP | cytosol | 1.3.1.0 | PSHA_RS04295 | -
rxn05385: 5-methyl-3-oxo-hexanoyl-ACP:NADP+ oxidoreductase | NADPH + H+ + 5-methyl-3-oxo-hexanoyl-ACP <=> NADP + 5-methyl-3-hydroxy-hexanoyl-ACP | cytosol | 1.1.1.0 | (PSHA_RS09285 and PSHA_RS04370 and PSHA_RS10505 and PSHA_RS10615) or PSHA_RS08865 or PSHA_RS04275 or PSHA_RS04355 | -
rxn05386: 5-methyl-3-hydroxy-hexanoyl-ACP hydro-lyase | 5-methyl-3-hydroxy-hexanoyl-ACP <=> H2O + 5-methyl-trans-hex-2-enoyl-ACP | cytosol | 4.2.1.0 | PSHA_RS10005 | -
rxn05439: 5-methyl-trans-hex-2-enoyl-ACP:NAD+ oxidoreductase (A-specific) | NADH + H+ + 5-methyl-trans-hex-2-enoyl-ACP => NAD + 5-methyl-hexanoyl-ACP | cytosol | 1.3.1.0 | PSHA_RS04295 | -
rxn05388: 5-methyl-hexanoyl-ACP:malonyl-[acyl-carrier-protein] C-acyltransferase (decarboxylating) | H+ + Malonyl-acyl-carrierprotein- + 5-methyl-hexanoyl-ACP => CO2 + ACP + 7-methyl-3-oxo-octanoyl-ACP | cytosol | 2.3.1.0 | (PSHA_RS08855 and PSHA_RS16310) or (PSHA_RS16310 and PSHA_RS06795) | -
rxn05389: 7-methyl-3-oxo-octanoyl-ACP:NADP+ oxidoreductase | NADPH + H+ + 7-methyl-3-oxo-octanoyl-ACP <=> NADP + 7-methyl-3-hydroxy-octanoyl-ACP | cytosol | 1.1.1.0 | (PSHA_RS09285 and PSHA_RS04370 and PSHA_RS10505 and PSHA_RS10615) or PSHA_RS08865 or PSHA_RS04275 or PSHA_RS04355 | -
rxn05390: 7-methyl-3-hydroxy-octanoyl-ACP hydro-lyase | 7-methyl-3-hydroxy-octanoyl-ACP <=> H2O + 7-methyl-trans-oct-2-enoyl-ACP | cytosol | 4.2.1.0 | PSHA_RS10005 | -
rxn05440: 7-methyl-trans-oct-2-enoyl-ACP:NAD+ oxidoreductase (A-specific) | NADH + H+ + 7-methyl-trans-oct-2-enoyl-ACP => NAD + 7-methyl-octanoyl-ACP | cytosol | 1.3.1.0 | PSHA_RS04295 | -
rxn05392: 7-methyl-octanoyl-ACP:malonyl-[acyl-carrier-protein] C-acyltransferase (decarboxylating) | H+ + Malonyl-acyl-carrierprotein- + 7-methyl-octanoyl-ACP => CO2 + ACP + 9-methyl-3-oxo-decanoyl-ACP | cytosol | 2.3.1.0 | (PSHA_RS08855 and PSHA_RS16310) or (PSHA_RS16310 and PSHA_RS06795) | -
rxn05393: 9-methyl-3-oxo-decanoyl-ACP:NADP+ oxidoreductase | NADPH + H+ + 9-methyl-3-oxo-decanoyl-ACP <=> NADP + 9-methyl-3-hydroxy-decanoyl-ACP | cytosol | 1.1.1.0 | (PSHA_RS09285 and PSHA_RS04370 and PSHA_RS10505 and PSHA_RS10615) or PSHA_RS08865 or PSHA_RS04275 or PSHA_RS04355 | -
rxn05394: 9-methyl-3-hydroxy-decanoyl-ACP hydro-lyase | 9-methyl-3-hydroxy-decanoyl-ACP <=> H2O + 9-methyl-trans-dec-2-enoyl-ACP | cytosol | 4.2.1.0 | PSHA_RS10005 | -
rxn05441: 9-methyl-trans-dec-2-enoyl-ACP:NAD+ oxidoreductase (A-specific) | NADH + H+ + 9-methyl-trans-dec-2-enoyl-ACP => NAD + 9-methyl-decanoyl-ACP | cytosol | 1.3.1.0 | PSHA_RS04295 | -
rxn05396: 9-methyl-decanoyl-ACP:malonyl-[acyl-carrier-protein] C-acyltransferase (decarboxylating) | H+ + Malonyl-acyl-carrierprotein- + 9-methyl-decanoyl-ACP => CO2 + ACP + 11-methyl-3-oxo-dodecanoyl-ACP | cytosol | 2.3.1.0 | (PSHA_RS08855 and PSHA_RS16310) or (PSHA_RS16310 and PSHA_RS06795) | -
rxn05397: 11-methyl-3-oxo-dodecanoyl-ACP:NADP+ oxidoreductase | NADPH + H+ + 11-methyl-3-oxo-dodecanoyl-ACP <=> NADP + 11-methyl-3-hydroxy-dodecanoyl-ACP | cytosol | 1.1.1.0 | (PSHA_RS09285 and PSHA_RS04370 and PSHA_RS10505 and PSHA_RS10615) or PSHA_RS08865 or PSHA_RS04275 or PSHA_RS04355 | -
rxn05398: 11-methyl-3-hydroxy-dodecanoyl-ACP hydro-lyase | 11-methyl-3-hydroxy-dodecanoyl-ACP <=> H2O + 11-methyl-trans-dodec-2-enoyl-ACP | cytosol | 4.2.1.0 | PSHA_RS10005 | -
rxn05442: 11-methyl-trans-dodec-2-enoyl-ACP:NAD+ oxidoreductase (A-specific) | NADH + H+ + 11-methyl-trans-dodec-2-enoyl-ACP => NAD + 11-methyl-dodecanoyl-ACP | cytosol | 1.3.1.0 | PSHA_RS04295 | -
rxn05400: 11-methyl-dodecanoyl-ACP:malonyl-[acyl-carrier-protein] C-acyltransferase (decarboxylating) | H+ + Malonyl-acyl-carrierprotein- + 11-methyl-dodecanoyl-ACP => CO2 + ACP + 13-methyl-3-oxo-tetra-decanoyl-ACP | cytosol | 2.3.1.0 | (PSHA_RS08855 and PSHA_RS16310) or (PSHA_RS16310 and PSHA_RS06795) | -
rxn05401: 13-methyl-3-oxo-tetra-decanoyl-ACP:NADP+ oxidoreductase | NADPH + H+ + 13-methyl-3-oxo-tetra-decanoyl-ACP <=> NADP + 13-methyl-3-hydroxy-tetra-decanoyl-ACP | cytosol | 1.1.1.0 | (PSHA_RS09285 and PSHA_RS04370 and PSHA_RS10505 and PSHA_RS10615) or PSHA_RS08865 or PSHA_RS04275 or PSHA_RS04355 | -
rxn05402: 13-methyl-3-hydroxy-tetra-decanoyl-ACP hydro-lyase | 13-methyl-3-hydroxy-tetra-decanoyl-ACP <=> H2O + 13-methyl-trans-tetra-dec-2-enoyl-ACP | cytosol | 4.2.1.0 | PSHA_RS10005 | -
rxn05443: 13-methyl-trans-tetra-dec-2-enoyl-ACP:NAD+ oxidoreductase (A-specific) | NADH + H+ + 13-methyl-trans-tetra-dec-2-enoyl-ACP => NAD + 13-methyl-tetra-decanoyl-ACP | cytosol | 1.3.1.0 | PSHA_RS04295 | -
rxn05404: 13-methyl-tetra-decanoyl-ACP:malonyl-[acyl-carrier-protein] C-acyltransferase (decarboxylating) | H+ + Malonyl-acyl-carrierprotein- + 13-methyl-tetra-decanoyl-ACP => CO2 + ACP + 15-methyl-3-oxo-hexa-decanoyl-ACP | cytosol | 2.3.1.0 | (PSHA_RS08855 and PSHA_RS16310) or (PSHA_RS16310 and PSHA_RS06795) | -
rxn05405: 15-methyl-3-oxo-hexa-decanoyl-ACP:NADP+ oxidoreductase | NADPH + H+ + 15-methyl-3-oxo-hexa-decanoyl-ACP <=> NADP + 15-methyl-3-hydroxy-hexa-decanoyl-ACP | cytosol | 1.1.1.0 | (PSHA_RS09285 and PSHA_RS04370 and PSHA_RS10505 and PSHA_RS10615) or PSHA_RS08865 or PSHA_RS04275 or PSHA_RS04355 | -
rxn05406: 15-methyl-3-hydroxy-hexa-decanoyl-ACP hydro-lyase | 15-methyl-3-hydroxy-hexa-decanoyl-ACP <=> H2O + 15-methyl-trans-hexa-dec-2-enoyl-ACP | cytosol | 4.2.1.0 | PSHA_RS10005 | -
rxn05444: 15-methyl-trans-hexa-dec-2-enoyl-ACP:NAD+ oxidoreductase (A-specific) | NADH + H+ + 15-methyl-trans-hexa-dec-2-enoyl-ACP => NAD + 15-methyl-hexa-decanoyl-ACP | cytosol | 1.3.1.0 | PSHA_RS04295 | -
rxn05410: 4-methyl-3-oxo-pentanoyl-ACP:NADP+ oxidoreductase | NADPH + H+ + 4-methyl-3-oxo-pentanoyl-ACP <=> NADP + 4-methyl-3-hydroxy-pentanoyl-ACP | cytosol | 1.1.1.0 | (PSHA_RS09285 and PSHA_RS04370 and PSHA_RS10505 and PSHA_RS10615) or PSHA_RS08865 or PSHA_RS04275 or PSHA_RS04355 | -
rxn05411: 4-methyl-3-hydroxy-pentanoyl-ACP hydro-lyase | 4-methyl-3-hydroxy-pentanoyl-ACP <=> H2O + 4-methyl-trans-pent-2-enoyl-ACP | cytosol | 4.2.1.0 | PSHA_RS10005 | -
rxn05445: 4-methyl-trans-pent-2-enoyl-ACP:NAD+ oxidoreductase (A-specific) | NADH + H+ + 4-methyl-trans-pent-2-enoyl-ACP => NAD + 4-methyl-pentanoyl-ACP | cytosol | 1.3.1.0 | PSHA_RS04295 | -
rxn05413: 4-methyl-pentanoyl-ACP:malonyl-[acyl-carrier-protein] C-acyltransferase (decarboxylating) | H+ + Malonyl-acyl-carrierprotein- + 4-methyl-pentanoyl-ACP => CO2 + ACP + 6-methyl-3-oxo-heptanoyl-ACP | cytosol | 2.3.1.0 | (PSHA_RS08855 and PSHA_RS16310) or (PSHA_RS16310 and PSHA_RS06795) | -
rxn05414: 6-methyl-3-oxo-heptanoyl-ACP:NADP+ oxidoreductase | NADPH + H+ + 6-methyl-3-oxo-heptanoyl-ACP <=> NADP + 6-methyl-3-hydroxy-heptanoyl-ACP | cytosol | 1.1.1.0 | (PSHA_RS09285 and PSHA_RS04370 and PSHA_RS10505 and PSHA_RS10615) or PSHA_RS08865 or PSHA_RS04275 or PSHA_RS04355 | -
rxn05415: 6-methyl-3-hydroxy-heptanoyl-ACP hydro-lyase | 6-methyl-3-hydroxy-heptanoyl-ACP <=> H2O + 6-methyl-trans-hept-2-enoyl-ACP | cytosol | 4.2.1.0 | PSHA_RS10005 | -
rxn05446: 6-methyl-trans-hept-2-enoyl-ACP:NAD+ oxidoreductase (A-specific) | NADH + H+ + 6-methyl-trans-hept-2-enoyl-ACP => NAD + 6-methyl-heptanoyl-ACP | cytosol | 1.3.1.0 | PSHA_RS04295 | -
rxn05417: 6-methyl-heptanoyl-ACP:malonyl-[acyl-carrier-protein] C-acyltransferase (decarboxylating) | H+ + Malonyl-acyl-carrierprotein- + 6-methyl-heptanoyl-ACP => CO2 + ACP + 8-methyl-3-oxo-nonanoyl-ACP | cytosol | 2.3.1.0 | (PSHA_RS08855 and PSHA_RS16310) or (PSHA_RS16310 and PSHA_RS06795) | -
rxn05418: 8-methyl-3-oxo-nonanoyl-ACP:NADP+ oxidoreductase | NADPH + H+ + 8-methyl-3-oxo-nonanoyl-ACP <=> NADP + 8-methyl-3-hydroxy-nonanoyl-ACP | cytosol | 1.1.1.0 | (PSHA_RS09285 and PSHA_RS04370 and PSHA_RS10505 and PSHA_RS10615) or PSHA_RS08865 or PSHA_RS04275 or PSHA_RS04355 | -
rxn05419: 8-methyl-3-hydroxy-nonanoyl-ACP hydro-lyase | 8-methyl-3-hydroxy-nonanoyl-ACP <=> H2O + 8-methyl-trans-non-2-enoyl-ACP | cytosol | 4.2.1.0 | PSHA_RS10005 | -
rxn05447: 8-methyl-trans-non-2-enoyl-ACP:NAD+ oxidoreductase (A-specific) | NADH + H+ + 8-methyl-trans-non-2-enoyl-ACP => NAD + 8-methyl-nonanoyl-ACP | cytosol | 1.3.1.0 | PSHA_RS04295 | -
rxn05421: 8-methyl-nonanoyl-ACP:malonyl-[acyl-carrier-protein] C-acyltransferase (decarboxylating) | H+ + Malonyl-acyl-carrierprotein- + 8-methyl-nonanoyl-ACP => CO2 + ACP + 10-methyl-3-oxo-undecanoyl-ACP | cytosol | 2.3.1.0 | (PSHA_RS08855 and PSHA_RS16310) or (PSHA_RS16310 and PSHA_RS06795) | -
rxn05422: 10-methyl-3-oxo-undecanoyl-ACP:NADP+ oxidoreductase | NADPH + H+ + 10-methyl-3-oxo-undecanoyl-ACP <=> NADP + 10-methyl-3-hydroxy-undecanoyl-ACP | cytosol | 1.1.1.0 | (PSHA_RS09285 and PSHA_RS04370 and PSHA_RS10505 and PSHA_RS10615) or PSHA_RS08865 or PSHA_RS04275 or PSHA_RS04355 | -
rxn05423: 10-methyl-3-hydroxy-undecanoyl-ACP hydro-lyase | 10-methyl-3-hydroxy-undecanoyl-ACP <=> H2O + 10-methyl-trans-undec-2-enoyl-ACP | cytosol | 4.2.1.0 | PSHA_RS10005 | -
rxn05448: 10-methyl-trans-undec-2-enoyl-ACP:NAD+ oxidoreductase (A-specific) | NADH + H+ + 10-methyl-trans-undec-2-enoyl-ACP => NAD + 10-methyl-undecanoyl-ACP | cytosol | 1.3.1.0 | PSHA_RS04295 | -
rxn05425: 10-methyl-undecanoyl-ACP:malonyl-[acyl-carrier-protein] C-acyltransferase (decarboxylating) | H+ + Malonyl-acyl-carrierprotein- + 10-methyl-undecanoyl-ACP => CO2 + ACP + 12-methyl-3-oxo-tridecanoyl-ACP | cytosol | 2.3.1.0 | (PSHA_RS08855 and PSHA_RS16310) or (PSHA_RS16310 and PSHA_RS06795) | -
rxn05426: 12-methyl-3-oxo-tridecanoyl-ACP:NADP+ oxidoreductase | NADPH + H+ + 12-methyl-3-oxo-tridecanoyl-ACP <=> NADP + 12-methyl-3-hydroxy-tridecanoyl-ACP | cytosol | 1.1.1.0 | (PSHA_RS09285 and PSHA_RS04370 and PSHA_RS10505 and PSHA_RS10615) or PSHA_RS08865 or PSHA_RS04275 or PSHA_RS04355 | -
rxn05427: 12-methyl-3-hydroxy-tridecanoyl-ACP hydro-lyase | 12-methyl-3-hydroxy-tridecanoyl-ACP <=> H2O + 12-methyl-trans-tridec-2-enoyl-ACP | cytosol | 4.2.1.0 | PSHA_RS10005 | -
rxn05449: 12-methyl-trans-tridec-2-enoyl-ACP:NAD+ oxidoreductase (A-specific) | NADH + H+ + 12-methyl-trans-tridec-2-enoyl-ACP => NAD + 12-methyl-tridecanoyl-ACP | cytosol | 1.3.1.0 | PSHA_RS04295 | -
rxn05429: 12-methyl-tridecanoyl-ACP:malonyl-[acyl-carrier-protein] C-acyltransferase (decarboxylating) | H+ + Malonyl-acyl-carrierprotein- + 12-methyl-tridecanoyl-ACP => CO2 + ACP + 14-methyl-3-oxo-pentadecanoyl-ACP | cytosol | 2.3.1.0 | (PSHA_RS08855 and PSHA_RS16310) or (PSHA_RS16310 and PSHA_RS06795) | -
rxn05430: 14-methyl-3-oxo-pentadecanoyl-ACP:NADP+ oxidoreductase | NADPH + H+ + 14-methyl-3-oxo-pentadecanoyl-ACP <=> NADP + 14-methyl-3-hydroxy-pentadecanoyl-ACP | cytosol | 1.1.1.0 | (PSHA_RS09285 and PSHA_RS04370 and PSHA_RS10505 and PSHA_RS10615) or PSHA_RS08865 or PSHA_RS04275 or PSHA_RS04355 | -
rxn05431: 14-methyl-3-hydroxy-pentadecanoyl-ACP hydro-lyase | 14-methyl-3-hydroxy-pentadecanoyl-ACP <=> H2O + 14-methyl-trans-pentadec-2-enoyl-ACP | cytosol | 4.2.1.0 | PSHA_RS10005 | -
rxn05450: 14-methyl-trans-pentadec-2-enoyl-ACP:NAD+ oxidoreductase (A-specific) | NADH + H+ + 14-methyl-trans-pentadec-2-enoyl-ACP => NAD + 14-methyl-pentadecanoyl-ACP | cytosol | 1.3.1.0 | PSHA_RS04295 | -
rxn01133: Acetyl-CoA:maltose O-acetyltransferase | Acetyl-CoA + Maltose <=> CoA + Acetyl-maltose | cytosol | 2.3.1.79 | PSHA_RS14710 | -
rxn00973: citrate hydro-lyase | Citrate <=> Isocitrate | cytosol | 4.2.1.3 | PSHA_RS00925 and PSHA_RS00810 | -
rxn05734: aldehyde dehydrogenase (glyoxylate, NAD) | H2O + NAD + Glyoxalate <=> NADH + 2 H+ + Oxalate | cytosol | - | PSHA_RS15910 | -
rxn05229: NCAIR synthetase and NCAIR mutase | ATP + H2CO3 + AIR => ADP + Phosphate + H+ + 5'-Phosphoribosyl-4-carboxy-5-aminoimidazole | cytosol | - | PSHA_RS07725 and PSHA_RS07720 | -
rxn10011: acyl-CoA dehydrogenase (octanoyl-CoA) | NADH + H+ + (2E)-Octenoyl-CoA => NAD + Octanoyl-CoA | cytosol | 1.3.99.3 | PSHA_RS16655 or (PSHA_RS04430 and PSHA_RS09640 and PSHA_RS10515) or PSHA_RS09485 or PSHA_RS04325 | -
rxn08297: diacylglycerol kinase (n-C16:0) | ATP + 1,2-Diacyl-sn-glycerol dihexadecanoyl => ADP + 1,2-dihexadecanoyl-sn-glycerol 3-phosphate | cytosol | 2.7.1.107 | PSHA_RS13630 or PSHA_RS13685 | -
rxn03991: nitric oxide, NADPH2:oxygen oxidoreductase | NADPH + 2 O2 + 2 NO <=> NADP + H+ + 2 Nitrate | cytosol | 1.14.12.17 | PSHA_RS14135 | -
rxn03990: nitric oxide, NAD(P)H2:oxygen oxidoreductase | NADH + 2 O2 + 2 NO <=> NAD + H+ + 2 Nitrate | cytosol | 1.14.12.17 | PSHA_RS14135 | -
rxn05460: 3-Oxooctodecanoyl-ACP:malonyl-[acyl-carrier-protein] C-acyltransferase (decarboxylating) | H+ + hexadecanoyl-acp + Malonyl-acyl-carrierprotein- => CO2 + ACP + 3-Oxooctodecanoyl-ACP | cytosol | 2.3.1.0 | (PSHA_RS08855 and PSHA_RS16310) or (PSHA_RS16310 and PSHA_RS06795) | -
rxn05461: 3-Hydroxyoctodecanoyl-ACP:NADP+ oxidoreductase | NADPH + H+ + 3-Oxooctodecanoyl-ACP <=> NADP + 3-Hydroxyoctodecanoyl-ACP | cytosol | 1.1.1.0 | (PSHA_RS09285 and PSHA_RS04370 and PSHA_RS10505 and PSHA_RS10615) or PSHA_RS08865 or PSHA_RS04275 or PSHA_RS04355 | -
rxn05462: trans-Octodec-2-enoyl-ACP hydro-lyase | 3-Hydroxyoctodecanoyl-ACP <=> H2O + trans-Octodec-2-enoyl-ACP | cytosol | 4.2.1.0 | PSHA_RS10005 | -
rxn05464: trans-Octodec-2-enoyl-ACP:NAD+ oxidoreductase (A-specific) | NADH + H+ + trans-Octodec-2-enoyl-ACP => NAD + Octodecanoyl-ACP | cytosol | 1.3.1.0 | PSHA_RS04295 | -
rxn10013: acyl-CoA dehydrogenase (dodecanoyl-CoA) | NADH + H+ + (2E)-Dodecenoyl-CoA => NAD + Lauroyl-CoA | cytosol | 1.3.99.3 | PSHA_RS16655 or (PSHA_RS04430 and PSHA_RS09640 and PSHA_RS10515) or PSHA_RS09485 or PSHA_RS04325 | -
rxn00950: Cystathionine L-homocysteine-lyase (deaminating) | H2O + Cystathionine => NH3 + Pyruvate + Homocysteine | cytosol | 4.4.1.8 | PSHA_RS09510 | -
rxn02185: 2-Acetolactate pyruvate-lyase (carboxylating) | TPP + ALCTT <=> Pyruvate + 2-Hydroxyethyl-ThPP | cytosol | 2.2.1.6 | (PSHA_RS13615 and PSHA_RS13620) or (PSHA_RS17075 and PSHA_RS17070) | -
rxn03194: (S)-2-Aceto-2-hydroxybutanoate pyruvate-lyase (carboxylating) | 2-Oxobutyrate + 2-Hydroxyethyl-ThPP <=> TPP + 2-Aceto-2-hydroxybutanoate | cytosol | 2.2.1.6 | (PSHA_RS13615 and PSHA_RS13620) or (PSHA_RS17075 and PSHA_RS17070) | -
rxn00558: D-Glucose-6-phosphate ketol-isomerase | D-glucose-6-phosphate <=> D-fructose-6-phosphate | cytosol | 5.3.1.9 | PSHA_RS05650 | -
rxn00559: D-Mannose-6-phosphate ketol-isomerase | D-fructose-6-phosphate <=> D-mannose-6-phosphate | cytosol | 5.3.1.8 | GapFill | -
rxn04133 | H2O + 5-Hydroxyisourate => CO2 + Allantoin | cytosol | - | none (spontaneous) | -
rxn05247: FACOAL140(ISO) | ATP + CoA + H+ + fa1 => PPi + AMP + fa1coa | cytosol | 6.2.1.3 | (PSHA_RS06855 and PSHA_RS17250) or (PSHA_RS10520 and PSHA_RS10530) | -
rxn08294: diacylglycerol kinase (n-C12:0) | ATP + 1,2-Diacyl-sn-glycerol didodecanoyl => ADP + 1,2-didodecanoyl-sn-glycerol 3-phosphate | cytosol | 2.7.1.107 | PSHA_RS13630 or PSHA_RS13685 | -
rxn05732: acyl-CoA dehydrogenase (hexadecanoyl-CoA) | NADH + H+ + (2E)-Hexadecenoyl-CoA => NAD + Palmitoyl-CoA | cytosol | 1.3.99.3 | PSHA_RS16655 or (PSHA_RS04430 and PSHA_RS09640 and PSHA_RS10515) or PSHA_RS09485 or PSHA_RS04325 | -
rxn08299: diacylglycerol kinase (n-C18:0) | ATP + 1,2-Diacyl-sn-glycerol dioctadecanoyl => ADP + 1,2-dioctadecanoyl-sn-glycerol 3-phosphate | cytosol | 2.7.1.107 | PSHA_RS13630 or PSHA_RS13685 | -
rxn10060: NAD kinase (dTTP) | NAD + TTP <=> NADP + dTDP | cytosol | 2.7.1.23 | PSHA_RS06020 | -
rxn08296: diacylglycerol kinase (n-C14:1) | ATP + 1,2-Diacyl-sn-glycerol ditetradec-7-enoyl => ADP + 1,2-ditetradec-7-enoyl-sn-glycerol 3-phosphate | cytosol | 2.7.1.107 | PSHA_RS13630 or PSHA_RS13685 | -
rxn05293: MECDPDH | NADH + H+ + 2-C-methyl-D-erythritol2-4-cyclodiphosphate => H2O + NAD + 1-Hydroxy-2-methyl-2-butenyl 4-diphosphate | cytosol | - | PSHA_RS15530 | -
rxn09562: guanylate kinase (GMP:dATP) | dATP + GMP <=> GDP + dADP | cytosol | 2.7.4.8 | PSHA_RS13705 | -
rxn04132 | H2O + 5-Hydroxyisourate => CO2 + (R)-Allantoin | cytosol | - | none (spontaneous) | -
rxn05248: FACOAL150(anteiso) | ATP + CoA + H+ + fa4 => PPi + AMP + fa4coa | cytosol | 6.2.1.3 | (PSHA_RS06855 and PSHA_RS17250) or (PSHA_RS10520 and PSHA_RS10530) | -
rxn05249: FACOAL150(ISO) | ATP + CoA + H+ + fa3 => PPi + AMP + fa3coa | cytosol | 6.2.1.3 | (PSHA_RS06855 and PSHA_RS17250) or (PSHA_RS10520 and PSHA_RS10530) | -
rxn03409: Undecaprenyl-diphospho-N-acetylmuramoyl-(N-acetylglucosamine)- | ATP + NH3 + Undecaprenyl-diphospho-N-acetylmuramoyl--N-acetylglucosamine-L-ala-D-glu-meso-2-6-diaminopimeloyl-D-ala-D-ala => ADP + Phosphate + H+ + Undecaprenyl-diphospho-N-acetylmuramoyl-(N-acetylglucosamine)-L-alanyl-D-glutaminyl-meso-2,6-diaminopimeloyl-D-alanyl-D-alanine | cytosol | 6.3.1.2 | PSHA_RS00845 | -
rxn10052: adenylate kinase (Inorganic triphosphate) | AMP + H+ + Triphosphate <=> ADP + PPi | cytosol | 2.7.4.3 | PSHA_RS05960 | -
rxn08298: diacylglycerol kinase (n-C16:1) | ATP + 1,2-Diacyl-sn-glycerol dihexadec-9-enoyl => ADP + 1,2-dihexadec-9-enoyl-sn-glycerol 3-phosphate | cytosol | 2.7.1.107 | PSHA_RS13630 or PSHA_RS13685 | -
rxn05937: Ferredoxin:NADP+ oxidoreductase | NADP + H+ + Reducedferredoxin <=> NADPH + Oxidizedferredoxin | cytosol | 1.18.1.2 | PSHA_RS15270 | -
rxn05251: FACOAL170(anteiso) | ATP + CoA + H+ + fa12 => PPi + AMP + fa12coa | cytosol | 6.2.1.3 | (PSHA_RS06855 and PSHA_RS17250) or (PSHA_RS10520 and PSHA_RS10530) | -
rxn00137: Adenosine 3',5'-bisphosphate 3'(2')-phosphohydrolase | H2O + Adenosine 3-5-bisphosphate <=> Phosphate + AMP + H+ | cytosol | 3.1.3.7 | PSHA_RS00640 | -
rxn10014: acyl-CoA dehydrogenase (tetradecanoyl-CoA) | NADH + H+ + (2E)-Tetradecenoyl-CoA => NAD + Myristoyl-CoA | cytosol | 1.3.99.3 | PSHA_RS16655 or (PSHA_RS04430 and PSHA_RS09640 and PSHA_RS10515) or PSHA_RS09485 or PSHA_RS04325 | -
rxn10126: succinate dehyrdogenase | FADH2 + Ubiquinone-8 <=> FAD + Ubiquinol-8 | cytosol | - | PSHA_RS08095 and PSHA_RS08090 and PSHA_RS08085 and PSHA_RS08080 | -
rxn06526: NADPH:protein-disulfide oxidoreductase | NADP + Protein dithiol <=> NADPH + H+ + Protein disulfide | cytosol | 1.8.1.8 | PSHA_RS01305 | -
rxn03406: Undecaprenyl-diphospho-N-acetylmuramoyl-(N-acetylglucosamine)- | ATP + NH3 + Undecaprenyl-diphospho-N-acetylmuramoyl-(N-acetylglucosamine)-L-alanyl-D-glutamyl-L-lysyl-D-alanyl-D-alanine => ADP + Phosphate + H+ + Undecaprenyl-diphospho-N-acetylmuramoyl-(N-acetylglucosamine)-L-alanyl-D-glutaminyl-L-lysyl-D-alanyl-D-alanine | cytosol | 6.3.1.2 | PSHA_RS00845 | -
rxn01480: 3-Hydroxy-2-methylpropanoate:NAD+ oxidoreductase | NAD + 3-Hydroxyisobutyrate <=> NADH + H+ + 3-Oxo-2-methylpropanoate | cytosol | 1.1.1.31 | (PSHA_RS00055 and PSHA_RS08590 and PSHA_RS04715 and PSHA_RS01980) or PSHA_RS07185 | -
rxn00671: 2-Methyl-3-oxopropanoate:NAD+ oxidoreductase (CoA-propanoylating) | NAD + CoA + 3-Oxo-2-methylpropanoate <=> NADH + CO2 + Propionyl-CoA | cytosol | 1.2.1.27 | PSHA_RS07165 | -
rxn11932: Nitrous-oxide:(acceptor) oxidoreductase (NO-forming) | H+ + Quinol + 2 NO <=> H2O + Chinone + Nitrous oxide | cytosol | 1.7.99.7 | PSHA_RS11905 | -
rxn02187: 2-Acetolactate methylmutase | ALCTT <=> 2-Oxo-3-hydroxyisovalerate | cytosol | 5.4.99.3 | PSHA_RS04145 | -
rxn12224: 2-octaprenyl-6-methoxyphenol hydroxylase | O2 + 2-Octaprenyl-6-methoxyphenol => H2O + 2-Octaprenyl-6-methoxy-1,4-benzoquinone | cytosol | - | PSHA_RS02765 | -
rxn05250: FACOAL160(ISO) | ATP + CoA + H+ + fa6 => PPi + AMP + fa6coa | cytosol | 6.2.1.3 | (PSHA_RS06855 and PSHA_RS17250) or (PSHA_RS10520 and PSHA_RS10530) | -
rxn01241: Dihydrolipoamide:NAD+ oxidoreductase | NAD + Dihydrolipoamide => NADH + H+ + Lipoamide | cytosol | 1.8.1.4 | PSHA_RS01940 or PSHA_RS03700 | -
rxn10012: acyl-CoA dehydrogenase (decanoyl-CoA) | NADH + H+ + (2E)-Decenoyl-CoA => NAD + Decanoyl-CoA | cytosol | 1.3.99.3 | PSHA_RS16655 or (PSHA_RS04430 and PSHA_RS09640 and PSHA_RS10515) or PSHA_RS09485 or PSHA_RS04325 | -
rxn02270: (S)-2-methylbutanoyl-CoA:acceptor 2,3-oxidoreductase | FAD + 2-Methylbutyryl-CoA <=> FADH2 + Tiglyl-CoA | cytosol | 1.3.99.3 | PSHA_RS07170 | -
rxn00058: Ferrocytochrome-c:oxygen oxidoreductase | O2 + 4 H+ + 4 Cytochrome c2+ <=> 2 H2O + 4 Cytochrome c3+ | cytosol | 1.9.3.1 | (PSHA_RS09035 and PSHA_RS09040 and PSHA_RS09045 and PSHA_RS09050) or (PSHA_RS14080 and PSHA_RS14090 and PSHA_RS14095) | -
rxn09240: Sulfate adenyltransferase | H2O + ATP + GTP + Sulfate <=> Phosphate + PPi + GDP + APS | cytosol | 2.7.7.4 | PSHA_RS01040 and PSHA_RS01035 | -
rxn13784: RNA transcription | 127 ATP + 20 CTP + 20 GTP + 100 H2O + 30 UTP => 100 ADP + 100 H+ + 100 Phosphate + 100 PPi + RNA transcription | cytosol | - | PSHA_RS04865 and PSHA_RS14840 and PSHA_RS03060 and PSHA_RS01720 and PSHA_RS13770 and PSHA_RS10300 and PSHA_RS03575 and PSHA_RS04610 and PSHA_RS01100 and PSHA_RS01095 | -
rxn02268: (S)-2-methylbutanoyl-CoA:oxygen 2,3-oxidoreductase | O2 + 2 2-Methylbutyryl-CoA => 2 H2O + 2 Tiglyl-CoA | cytosol | 1.3.99.2 | PSHA_RS16655 or (PSHA_RS04430 and PSHA_RS09640 and PSHA_RS10515) or PSHA_RS09485 or PSHA_RS04325 | -
rxn04675: isochorismate:2-oxoglutarate:cyclodienyltransferase(decarboxylating, | 2-Oxoglutarate + H+ + Isochorismate => CO2 + Pyruvate + SHCHC | cytosol | 2.5.1.64 | AUTOCOMPLETION | -
rxn02898: O-Succinylbenzoyl-CoA 1,4-dihydroxy-2-naphthoate-lyase | Succinylbenzoyl-CoA => CoA + 1-4-Dihydroxy-2-naphthoate | cytosol | 4.1.3.36 | AUTOCOMPLETION | -
rxn13783: DNA synthesis | 100 ATP + 30 dATP + 20 dCTP + 20 dGTP + 30 TTP + 100 H2O => DNA + 100 ADP + 100 H+ + 100 Phosphate | cytosol | - | PSHA_RS06625 and PSHA_RS06590 and PSHA_RS06390 and PSHA_RS09385 and PSHA_RS13415 and PSHA_RS13305 and PSHA_RS05030 and PSHA_RS12735 and PSHA_RS12725 and PSHA_RS00020 and PSHA_RS00010 and PSHA_RS00005 and PSHA_RS08835 and PSHA_RS01725 and PSHA_RS05320 and PSHA_RS05310 and PSHA_RS06995 and PSHA_RS09955 and PSHA_RS05930 and PSHA_RS00610 | -
rxn13297: Glycogen bisynthesis | ATP + 5 D-Glucose <=> Glycogen + 3 H2O + ADP + H+ + Phosphate | cytosol | - | PSHA_RS06640 | -
LOS_bios: Lipooligosaccharide synthesis (STILL REQUIRES ATP!!!) | D-Mannose1-phosphate + D-Galactose 1-phosphate + KDO + D-Glycero-D-manno-heptose7-phosphate + 2 beta-D-Glucose 6-phosphate => Lipooligosaccharide | cytosol | - | GapFill | -
rxn12192: protein synthesis reaction | 4.2 ATP + 19974 H2O + 19974 GTP + 505 L-Lysyl-tRNA + 1083 L-Alanyl-tRNA + 777 L-Leucyl-tRNA + 330 L-Phenylalanyl-tRNA(Phe) + 449 L-Arginyl-tRNA + 524 Gln-tRNA(Gln) + 934 Glycyl-tRNA(Gly) + 257 L-Methionyl-tRNA + 596 L-Valyl-tRNA(Val) + 436 L-Prolyl-tRNA(Pro) + 253 L-Tyrosyl-tRNA(Tyr) + 660 L-Aspartyl-tRNA(Asp) + 612 L-Glutamyl-tRNA-Glu + 177 L-Histidyl-tRNA(His) + 556 L-Threonyl-tRNA(Thr) + 107 L-Cysteinyl-tRNA(Cys) + 506 L-Isoleucyl-tRNA(Ile) + 125 L-Tryptophanyl-tRNA(Trp) + 505 Asn-tRNA(Asn) + 598 L-Seryl-tRNA(Ser) => 19944 GDP + 19944 Phosphate + 505 tRNA(Lys) + 1083 tRNA(Ala) + 777 tRNA(Leu) + 330 tRNA(Phe) + 449 tRNA(Arg) + 524 tRNA(Gln) + 934 tRNA(Gly) + 257 tRNA(Met) + 596 tRNA(Val) + 436 tRNA(Pro) + 253 tRNA(Tyr) + 660 tRNA(Asp) + 612 tRNA-Glu + 177 tRNA(His) + 556 tRNA(Thr) + 107 tRNA(Cys) + 506 tRNA(Ile) + 125 tRNA(Trp) + 505 tRNA(Asn) + 598 tRNA(Ser) + Protein | cytosol | - | GapFill | -
DEM_cpd12285: Demand reaction for cpd12285_c | N-Formylmethionyl-tRNA => | cytosol | - | PSHA_RS10285 or PSHA_RS17375 | -
DEM_cpd00089: Demand reaction for cpd00089_c | Glucose-1-phosphate => | cytosol | - | GapFill | -
DEM_cpd12100: Demand reaction for cpd12100_c | Glycyl-tRNA(Gly) => | cytosol | - | GapFill | -
DEM_cpd10515_e: Demand for cpd10515_c | Fe2+ => | cytosol | - | GapFill | -
rxn05829: Acid:CoA ligase (AMP-forming) | ATP + CoA + Acid <=> PPi + AMP + Acyl-CoA | cytosol | 6.2.1.2 | GapFill | -
rxn08131: 4-amino-2-methyl-5-phosphomethylpyrimidine synthetase | H2O + NAD + AIR => NADH + 2 Formate + 4 H+ | cytosol | - | PSHA_RS02325 | -
rxn07294: Biothin synthesis reaction | C15814 <=> C15815 | cytosol | 2.7.7.73 | PSHA_RS11245 | -
rxn06673: Acetyl-CoA:carbon-dioxide ligase (ADP-forming) | Acetyl-CoA + Carboxybiotin-carboxyl-carrier protein <=> Malonyl-CoA + Holo-[carboxylase] | cytosol | 6.4.1.2 | PSHA_RS10270 and PSHA_RS09950 | -
rxn06672: biotin-carboxyl-carrier-protein:carbon-dioxide ligase (ADP-forming) | ATP + H2CO3 + Holo-[carboxylase] <=> ADP + Phosphate + H+ + Carboxybiotin-carboxyl-carrier protein | cytosol | 6.3.4.14 | PSHA_RS01320 and PSHA_RS01315 | -